Generated by homology with MetaCyc database (JunGeng/Microbiota-D3): sucrose biosynthesis II
Organism: Faecalibacterium prausnitzii
4 reactions and 5 genes.

reaction | equation | compartment | EC | gene rule | PMID
glucokinase;alpha-D-glucopyranose 6-kinase;ATP:D-glucose 6-phosphotransferase;hexokinase | ATP + D-Glucose → ADP + D-glucose-6-phosphate + H+ | system | 2.7.1.1, 2.7.1.2 | WP_005934432.1 or WP_035394699.1 | -
phosphoglucomutase;alpha-phosphoglucomutase | alpha-D-glucopyranose 1-phosphate ⇌ D-glucose-6-phosphate | system | 5.4.2.2 | WP_005933408.1 | -
phosphohexose isomerase;phosphoglucose isomerase;glucose-6-phosphate isomerase;Glucose-6-phosphate isomerase;glucose 6-phosphate isomerase | D-glucose-6-phosphate ⇌ beta-D-fructofuranose 6-phosphate | system | 5.3.1.9 | WP_005932941.1 | -
UTP-glucose-1-phosphate uridylyltransferase;UTP--glucose-1-phosphate uridylyltransferase;UDP-glucose pyrophosphorylase;UTPmdashglucose-1-phosphate uridylyltransferase;UTP:glucose-1-phosphate uridylyltransferase;UDP-galactose/glucose pyrophosphorylase;UDP-D-glucose pyrophosphorylase | alpha-D-glucopyranose 1-phosphate + H+ + UTP ⇌ UDP-alpha-D-glucose + diphosphate | system | 2.7.7.64, 2.7.7.9 | WP_035393570.1 | 16829585